Beta-alanine metabolism in Escherichia coli O104 H4 str 11 02033 1
Subsystem of AGORA2 Escherichia coli O104 H4 str 11 02033 1, a genome-scale metabolic model of Escherichia coli O104 H4 str 11 02033 1, version 2.01. It holds 8 reactions and 19 genes.

- 4-Aminobutanal + H2O + NAD+ -> 4-Aminobutanoate + 2 H+ + NADH in the cytosol. Aminobutyraldehyde Dehydrogenase (EC 1.2.1.-, 1.2.1.19, 1.2.1.3), encoded by (WP_000183978.1 or WP_000115944.1 or WP_000153502.1 or WP_001075711.1) or BAE60_RS07690 or (WP_000799956.1 or BAE60_RS10015 or WP_001289162.1) or BAE60_RS07545.
- 4-Aminobutanal + H2O + NADP+ <-> 4-Aminobutanoate + 2 H+ + NADPH in the cytosol. 4-Aminobutyraldehyde:nad[c]+ oxidoreductase (EC 1.2.1.3), encoded by WP_000183978.1 or WP_000115944.1 or WP_000153502.1 or WP_001075711.1.
- L-aspartate + H+ -> beta-alanine + CO2 in the cytosol. Aspartate 1-Decarboxylase (EC 4.1.1.11, 4.1.1.15), encoded by 1240769.3.3439.peg.
- Anserine + H2O <-> 3-Methylhistidine + beta-alanine in the cytosol. beta-Alanyl-N(pai)-methyl-L-histidine hydrolase, encoded by WP_000444561.1.
- beta-Alanopine + H2O + NAD+ <-> beta-alanine + H+ + NADH + Pyruvate in the cytosol. N-(D-1-carboxyethyl)-beta-alanine:NAD+ oxidoreductase(beta-alanine-forming), encoded by BAE60_RS11420 or BAE60_RS16680 or WP_000624375.1.
- H2O + N-Acetyl-beta-alanine <-> Acetate + beta-alanine in the cytosol. N-Acetyl-beta-alanine amidohydrolase, encoded by WP_000271147.1 or WP_001307408.1 or BAE60_RS19860.
- beta-Alanyl-CoA <-> H+ + Ammonium + acryloyl-CoA(4-) in the cytosol. beta-Alanyl-CoA cmmonia-lyase, encoded by WP_001230081.1 or BAE60_RS13345.
- beta-Aminopropion aldehyde + H2O + NAD+ -> beta-alanine + 2 H+ + NADH in the cytosol. Beta-Aminopropion Aldehyde:NAD+ Oxidoreductase, encoded by (WP_000115944.1 or WP_000183978.1 or WP_000153502.1 or WP_001075711.1) or BAE60_RS07545.